Path2Models BMID000000141989: Porphyrin and chlorophyll metabolism
Organism: Methanosarcina acetivorans (strain ATCC 35395 / DSM 2834 / JCM 12185 / C2A)
39 reactions and 53 genes.
The model assigns no subsystems; reactions are grouped by the KEGG pathway of their KEGG reaction, so a group may be only a fragment of its pathway. Arrows are two-way because the pipeline did not curate directions.

- H2O + ATP + Mg(2+) + Protoporphyrin ⇌ 3 H(+) + ADP + phosphate + Mg-protoporphyrin in the intracellular. Magnesium-protoporphyrin IX chelatase (EC 6.6.1.1), encoded by MA_RS04565 [MA0877] or MetaCyc_GI2O_350_MONOMER or MetaCyc_GI2O_352_MONOMER or MetaCyc_GI2O_387_MONOMER or MetaCyc_GI2O_390_MONOMER or MetaCyc_GI2O_890_MONOMER.
- H2O + 4 porphobilinogen(1-) ⇌ 4 NH4(+) + preuroporphyrinogen(8-) in the intracellular. porphobilinogen:(4-[2-carboxyethyl]-3-[carboxymethyl]pyrrol-2-yl)methyltransferase (hydrolysing) (EC 2.5.1.61, 4.2.1.24, 4.3.1.8), encoded by hemC [MA0582].
- H2O + uroporphyrinogen III(8-) ⇌ preuroporphyrinogen(8-) in the intracellular. Hydroxymethylbilane hydro-lyase(cyclizing) (EC 4.2.1.75), encoded by MA_RS15890 [MA3034].
- H(+) + 2 H2O + porphobilinogen(1-) ⇌ 2 5-aminolevulinate in the intracellular. 5-aminolevulinate hydro-lyase (adding 5-aminolevulinate and cyclizing; porphobilinogen-forming) (EC 4.2.1.24), encoded by hemB [MA0578] or MetaCyc_GI2O_584_MONOMER.
- 5-aminolevulinate ⇌ (S)-4-amino-5-oxopentanoic acid zwitterion in the intracellular. (S)-4-Amino-5-oxopentanoate 4,5-aminomutase (EC 5.4.3.8), encoded by hemL [MA0581] or MetaCyc_GI2O_587_MONOMER.
- H(+) + NADPH + L-glutamyl-tRNA(Glu) ⇌ (S)-4-amino-5-oxopentanoic acid zwitterion + NADP(+) + tRNA(Glu) in the intracellular. L-glutamate-semialdehyde: NADP+ oxidoreductase(L-glutamyl-tRNA(Glu)-forming) (EC 1.2.1.70), encoded by hemA [MA0577] or MetaCyc_GI2O_583_MONOMER.
- ATP + L-glutamate + tRNA(Glu) ⇌ diphosphate(3-) + AMP + L-glutamyl-tRNA(Glu) in the intracellular. L-glutamate:tRNA(Glu) ligase (AMP-forming) (EC 6.1.1.17, 6.1.1.24), encoded by MA_RS03080 [MA0587] or MetaCyc_GI2O_593_MONOMER.
- H(+) + GTP + adenosylcobinamide phosphate(1-) ⇌ diphosphate(3-) + adenosylcobinamide-GDP in the intracellular. R05222 (EC 2.7.7.62), encoded by MetaCyc_GI2O_949_MONOMER.
- H(+) + GMP(3-) + adenosylcobalamin ⇌ adenosylcobinamide-GDP + alpha-ribazole in the intracellular. R05223 (EC 2.7.8.26), encoded by cobS [MA0939] or MetaCyc_GI2O_950_MONOMER.
- alpha-ribazole + phosphate ⇌ alpha-ribazole 5'-phosphate(2-) + H2O in the intracellular. R04594 (EC 3.1.3.73), encoded by MetaCyc_GI2O_951_MONOMER.
- H(+) + alpha-ribazole 5'-phosphate(2-) + nicotinate ⇌ 5,6-dimethylbenzimidazole + nicotinate beta-D-ribonucleotide in the intracellular. Nicotinate-nucleotide:dimethylbenzimidazole phospho-D-ribosyltransferase (EC 2.4.2.21), no gene assigned.
- H(+) + 2 H(+) + siroheme ⇌ Fe(2+) + sirohydrochlorin in the intracellular. S-Adenosyl-L-methionine:uroporphyrin-III C-methyltransferase (EC 4.99.1.4), encoded by MA_RS03025 [MA0576].
- 4 H(+) + 4 Fe(2+) + dioxygen ⇌ 4 Fe(3+) + 2 H2O in the intracellular. Fe(II):oxygen oxidoreductase (EC 1.16.3.1), encoded by MA_RS00860 [MA0161].
- H(+) + NADH(2-) + sirohydrochlorin ⇌ NAD(+) + dihydrosirohydrochlorin in the intracellular. S-Adenosyl-L-methionine:uroporphyrin-III C-methyltransferase (EC 1.3.1.76, 2.1.1.107), encoded by MA_RS03025 [MA0576].
- H(+) + 2 S-adenosyl-L-homocysteine + dihydrosirohydrochlorin ⇌ 2 S-adenosyl-L-methionine + uroporphyrinogen III(8-) in the intracellular. S-adenosyl-L-methionine:uroporphyrin-III C-methyltransferase (EC 2.1.1.107), encoded by cobA [MA3033].
- H(+) + S-adenosyl-L-homocysteine + cobalt-factor III ⇌ S-adenosyl-L-methionine + cobalt-sirohydrochlorin in the intracellular. S-adenosyl-L-methionine:cobalt-factor-II C20-methyltransferase (EC 2.1.1.151), encoded by MA_RS22255 [MA4262].
- S-adenosyl-L-homocysteine + cobalt-precorrin 4 ⇌ S-adenosyl-L-methionine + cobalt-precorrin 3 in the intracellular. R05809 (EC 2.1.1.131), encoded by cobJ [MA4259].
- H(+) + S-adenosyl-L-homocysteine + cobalt-precorrin 5 ⇌ S-adenosyl-L-methionine + cobalt-precorrin 4 in the intracellular. cobalt-precorrin-4 methyltransferase (EC 2.1.1.133), encoded by MA_RS22250 [MA4261].
- CO(2) + S-adenosyl-L-homocysteine + cobalt-precorrin-7 ⇌ S-adenosyl-L-methionine + cobalt-dihydro-precorrin 6 in the intracellular. R07774 (EC 2.1.1.-), encoded by MA_RS02715 [MA0520].
- H(+) + S-adenosyl-L-homocysteine + cobalt-precorrin-8X ⇌ S-adenosyl-L-methionine + cobalt-precorrin-7 in the intracellular. S-adenosyl-L-methionine:precorrin-7 C15-methyltransferase (C-12-decarboxylating) (EC 2.1.1.196), encoded by cbiT [MA4263].
- H(+) + precorrin-3A(7-) + S-adenosyl-L-homocysteine ⇌ S-adenosyl-L-methionine + dihydrosirohydrochlorin in the intracellular. S-adenosyl-L-methionine:precorrin-4 C20-methyltransferase (EC 2.1.1.130), encoded by MA_RS22255 [MA4262].
- 2 H(+) + precorrin-4(8-) + S-adenosyl-L-homocysteine ⇌ precorrin-3B(7-) + S-adenosyl-L-methionine in the intracellular. S-adenosyl-L-methionine:precorrin-3B C17-methyltransferase (EC 2.1.1.131), encoded by cobJ [MA4259].
- H(+) + precorrin-5(8-) + S-adenosyl-L-homocysteine ⇌ precorrin-4(8-) + S-adenosyl-L-methionine in the intracellular. S-adenosyl-L-methionine:precorrin-4 C11 methyltransferase (EC 2.1.1.133), encoded by MA_RS22250 [MA4261] or MetaCyc_GI2O_4315_MONOMER.
- 2 H(+) + S-adenosyl-L-homocysteine + cobalt-precorrin-6A ⇌ S-adenosyl-L-methionine + Cobalt-precorrin 5B in the intracellular. S-adenosyl-L-methionine:cobalt-precorrin-5B (C1)-methyltransferase (EC 2.1.1.195), encoded by MA_RS02720 [MA0521].
- H(+) + cobalt-sirohydrochlorin ⇌ Co(2+) + sirohydrochlorin in the intracellular. sirohydrochlorin cobalt-lyase (EC 4.99.1.3), encoded by cfbA [MA3631] or MetaCyc_GI2O_3674_MONOMER.
- H2O + ATP + Co(2+) + hydrogenobyrinate a,c-diamide ⇌ 3 H(+) + ADP + phosphate + cob(II)yrinic acid a,c diamide(4-) in the intracellular. hydrogenobyrinic-acid-a,c-diamide:cobalt cobalt-ligase (ADP-forming) (EC 6.6.1.2), encoded by MA_RS01830 [MA0346] or cobN [MA0384] or cobN [MA0385] or cobN [MA0872] or cobN [MA0882] or MA_RS23120 [MA4424] or MetaCyc_GI2O_388_MONOMER or MetaCyc_GI2O_389_MONOMER or MetaCyc_GI2O_885_MONOMER or MetaCyc_GI2O_895_MONOMER.
- 2 H(+) + 2 ADP + 2 L-glutamate + 2 phosphate + cob(II)yrinic acid a,c diamide(4-) ⇌ cob(II)yrinate(6-) + 2 H2O + 2 ATP + 2 L-glutamine zwitterion in the intracellular. cobyrinate:L-glutamine amido-ligase (ADP-forming) (EC 6.3.5.11), encoded by MA_RS00560 [MA0106] or cfbB [MA3626].
- cob(II)yrinate(6-) ⇌ cobalt-precorrin-8X in the intracellular. R05814 (EC 5.4.1.2), encoded by MA_RS22230 [MA4258].
- 2 H2O + 2 ATP + 2 L-glutamine zwitterion + hydrogenobyrinate ⇌ 2 H(+) + 2 ADP + 2 L-glutamate + 2 phosphate + hydrogenobyrinate a,c-diamide in the intracellular. R05224 (EC 6.3.5.9), encoded by MA_RS00560 [MA0106] or cfbB [MA3626] or MetaCyc_GI2O_107_MONOMER or MetaCyc_GI2O_3669_MONOMER.
- 4 H(+) + 4 ADP + adenosylcobyrate + 4 L-glutamate + 4 phosphate ⇌ adenosylcob(III)yrinate a,c-diamide + 4 H2O + 4 ATP + 4 L-glutamine zwitterion in the intracellular. R05225 (EC 6.3.5.10), encoded by MA_RS16955 [MA3250] or MetaCyc_GI2O_3285_MONOMER.
- H(+) + ATP + Cob(I)yrinate a,c diamide ⇌ adenosylcob(III)yrinate a,c-diamide + triphosphate(4-) in the intracellular. ATP:cob(I)yrinic acid-a,c-diamide Cobeta-adenosyltransferase (EC 2.5.1.17), encoded by MA_RS10825 [MA2084].
- H(+) + cob(I)inamide + ATP ⇌ triphosphate(4-) + adenosylcobinamide in the intracellular. ATP:cobinamide Cobeta-adenosyltransferase (EC 2.5.1.17), encoded by MA_RS10825 [MA2084] or MetaCyc_GI2O_2103_MONOMER.
- H2O + adenosylcobinamide ⇌ (2R)-2-hydroxypropylammonium + adenosylcobyrate in the intracellular. adenosylcobinamide amidohydrolase (EC 3.5.1.90), encoded by MA_RS08425 [MA1623] or MA_RS04890 [MA0941].
- H(+) + adenosylcobinamide + ADP + phosphate ⇌ (2R)-2-hydroxypropylammonium + ATP + adenosylcobyrate in the intracellular. adenosylcobyric acid:(R)-1-aminopropan-2-ol ligase (ADP-forming) (EC 6.3.1.10), encoded by MA_RS04890 [MA0941] or MA_RS08425 [MA1623].
- H(+) + ADP + adenosylcobinamide phosphate(1-) + phosphate ⇌ (R)-1-ammoniopropan-2-yl phosphate(1-) + ATP + adenosylcobyrate in the intracellular. adenosylcobyric acid:(R)-1-aminopropan-2-yl phosphate ligase (EC 6.3.1.10), encoded by MA_RS04890 [MA0941] or MetaCyc_GI2O_952_MONOMER.
- H(+) + ATP + cob(I)alamin ⇌ triphosphate(4-) + adenosylcobalamin in the intracellular. ATP:cob(I)alamin Co-beta-adenosyltransferase (EC 2.5.1.17), encoded by MetaCyc_GI2O_2103_MONOMER.
- H(+) + precorrin-8X(7-) ⇌ hydrogenobyrinate in the intracellular. Precorrin 8X 11,12-methylmutase (EC 5.4.1.2), encoded by MA_RS22230 [MA4258] or MetaCyc_GI2O_4312_MONOMER.
- Protoporphyrin + 3 Menaquinol ⇌ protoporphyrinogen(2-) + 3 Menaquinone in the intracellular. protoporphyrinogen IX:menaquinone oxidoreductase (EC 1.3.5.3), encoded by MA_RS10795 [MA2078].
- 3 hydrogen peroxide + Protoporphyrin ⇌ protoporphyrinogen(2-) + 3 dioxygen in the intracellular. protoporphyrinogen-IX:oxygen oxidoreductase (EC 1.3.3.4), encoded by MA_RS10795 [MA2078].

Genes: MA_RS00860, MA_RS04565, MetaCyc_GI2O_350_MONOMER, MetaCyc_GI2O_352_MONOMER, MetaCyc_GI2O_387_MONOMER, MetaCyc_GI2O_390_MONOMER, MetaCyc_GI2O_890_MONOMER, MA_RS15890, cobA, hemC, hemB, MetaCyc_GI2O_584_MONOMER, hemL, MetaCyc_GI2O_587_MONOMER, hemA, MetaCyc_GI2O_583_MONOMER, MA_RS03080, MetaCyc_GI2O_593_MONOMER, MA_RS03025, cfbA, MetaCyc_GI2O_3674_MONOMER, MA_RS22255, cobJ, MA_RS22250, MA_RS02715, cbiT, MetaCyc_GI2O_4315_MONOMER, MA_RS22230, MetaCyc_GI2O_4312_MONOMER, MA_RS00560, cfbB, MetaCyc_GI2O_107_MONOMER, MetaCyc_GI2O_3669_MONOMER, MA_RS01830, cobN, MA_RS23120, MetaCyc_GI2O_388_MONOMER, MetaCyc_GI2O_389_MONOMER, MetaCyc_GI2O_885_MONOMER, MetaCyc_GI2O_895_MONOMER, MA_RS10825, MA_RS16955, MetaCyc_GI2O_3285_MONOMER, MA_RS08425, MA_RS04890, MetaCyc_GI2O_2103_MONOMER, cobS, MetaCyc_GI2O_950_MONOMER, MetaCyc_GI2O_952_MONOMER, MA_RS02720, MA_RS10795, MetaCyc_GI2O_949_MONOMER, MetaCyc_GI2O_951_MONOMER